AGORA2 Staphylococcus aureus A9754: Transport, extracellular (part 2 of 2)
Organism: Staphylococcus aureus A9754
192 reactions and 152 genes.

90. Glycyl-L-tyrosine transport via ABC system
   ATP [cytosol] + Glycyl-L-tyrosine [extracellular space] + Water [cytosol] → ADP [cytosol] + Glycyl-L-tyrosine [cytosol] + proton [cytosol] + hydrogenphosphate [cytosol]
   Genes: (SKAG_RS0103565 or SKAG_RS04945) or (SKAG_RS04925 or SKAG_RS04955) or (SKAG_RS04940 or SKAG_RS0103560) or SKAG_RS10045 or (SKAG_RS04935 or SKAG_RS04930 or SKAG_RS10785)

91. Glycine Reversible Transport via Proton Symport
   Glycine [extracellular space] + proton [extracellular space] ⇌ Glycine [cytosol] + proton [cytosol]
   Genes: 553590.4.1046_7.peg or 553590.4.779_7.peg

92. H2O Transport via Diffusion
   Water [extracellular space] ⇌ Water [cytosol]

93. h2s transport (diffusion)
   Hydrogen sulfide [extracellular space] ⇌ Hydrogen sulfide [cytosol]

94. Heme transport via ABC system, EC 3.6.3.41
   ATP [cytosol] + Water [cytosol] + Protoheme [extracellular space] → ADP [cytosol] + proton [cytosol] + Protoheme [cytosol] + hydrogenphosphate [cytosol]
   Genes: (SKAG_RS10205 or SKAG_RS05180 or SKAG_RS17875) and SKAG_RS17865 and SKAG_RS17870

95. Mercury (Hg+2) ABC transporter
   ATP [cytosol] + Water [cytosol] + Hg2+ [cytosol] → ADP [cytosol] + proton [cytosol] + Hg2+ [extracellular space] + hydrogenphosphate [cytosol]
   Genes: SKAG_RS16875 or SKAG_RS13170 or SKAG_RS19660

96. Transport of L-Histidine by Y+ Transporter
   L-histidine [cytosol] ⇌ L-histidine [extracellular space]
   Genes: 553590.4.918_16.peg

97. Hydroxymethylpyrimidine transport via ABC
   4-Amino-5-hydroxymethyl-2-methylpyrimidine [extracellular space] + ATP [cytosol] + Water [cytosol] → 4-Amino-5-hydroxymethyl-2-methylpyrimidine [cytosol] + ADP [cytosol] + proton [cytosol] + hydrogenphosphate [cytosol]
   Genes: 553590.4.119_29.peg

98. L-isoleucine reversible transport via proton symport
   proton [extracellular space] + L-isoleucine [extracellular space] ⇌ proton [cytosol] + L-isoleucine [cytosol]
   Genes: SKAG_RS10565 or SKAG_RS18485 or SKAG_RS14570

99. Transport of L-Isoleucine  via Sodium Symport
   L-isoleucine [extracellular space] + Sodium [extracellular space] → L-isoleucine [cytosol] + Sodium [cytosol]
   Genes: 553590.4.1190_27.peg or 553590.4.2012_27.peg

100. Inosine Transport in via Proton Symport, Reversible
   proton [extracellular space] + Inosine [extracellular space] ⇌ proton [cytosol] + Inosine [cytosol]
   Genes: SKAG_RS16235

101. Lactose transport via PEP:Pyr PTS, EC 2.8.3.1
   Lactose [extracellular space] + Phosphoenolpyruvate [cytosol] → Lactose 6-phosphate [cytosol] + Pyruvate [cytosol]
   Genes: SKAG_RS08625 or SKAG_RS08630 or SKAG_RS08625

102. L-leucine reversible transport via proton symport
   proton [extracellular space] + L-leucine [extracellular space] ⇌ proton [cytosol] + L-leucine [cytosol]
   Genes: SKAG_RS18485 or SKAG_RS10565 or SKAG_RS14570

103. Transport of L-Leucine via Sodium Symport
   L-leucine [extracellular space] + Sodium [extracellular space] → L-leucine [cytosol] + Sodium [cytosol]
   Genes: 553590.4.1190_27.peg or 553590.4.2012_27.peg

104. L-lysine transport out via proton antiport (cytoplasm to extracellular)
   proton [extracellular space] + L-lysine [cytosol] → proton [cytosol] + L-lysine [extracellular space]
   Genes: SKAG_RS15510

105. L-Lactate Reversible Transport via Proton Symport
   proton [extracellular space] + L-lactate [extracellular space] ⇌ proton [cytosol] + L-lactate [cytosol]
   Genes: SKAG_RS18240 or SKAG_RS09515

106. na1[c]/malate symporter
   L-malate [extracellular space] + Sodium [extracellular space] ⇌ L-malate [cytosol] + Sodium [cytosol]
   Genes: SKAG_RS13850

107. L-malate reversible transport via proton symport
   proton [extracellular space] + L-malate [extracellular space] ⇌ proton [cytosol] + L-malate [cytosol]
   Genes: SKAG_RS13850

108. maltohexaose transport via ABC system
   ATP [cytosol] + Water [cytosol] + Maltohexaose [extracellular space] → ADP [cytosol] + proton [cytosol] + Maltohexaose [cytosol] + hydrogenphosphate [cytosol]
   Genes: SKAG_RS10680 or SKAG_RS10685 or SKAG_RS10670 or SKAG_RS10675

109. Maltotriose transport via ABC system, EC 3.6.3
   ATP [cytosol] + Water [cytosol] + maltotriose [extracellular space] → ADP [cytosol] + proton [cytosol] + maltotriose [cytosol] + hydrogenphosphate [cytosol]
   Genes: SKAG_RS10670 and SKAG_RS10685 and SKAG_RS10675 and SKAG_RS10680

110. maltose transport via ABC system, EC 3.6.3.19
   ATP [cytosol] + Water [cytosol] + Maltose [extracellular space] → ADP [cytosol] + proton [cytosol] + Maltose [cytosol] + hydrogenphosphate [cytosol]
   Genes: SKAG_RS10670 or SKAG_RS10670 or (SKAG_RS10685 and SKAG_RS10680 and SKAG_RS10675)

111. maltose transport via PEP:Pyr PTS
   Maltose [extracellular space] + Phosphoenolpyruvate [cytosol] → Maltose 6-phosphate [cytosol] + Pyruvate [cytosol]
   Genes: SKAG_RS10810 and SKAG_RS05415 and unknown gene and SKAG_RS10810

112. Mannose-6-phosphate transport via phosphate antiport
   D-Mannose 6-phosphate [extracellular space] + 2 hydrogenphosphate [cytosol] → D-Mannose 6-phosphate [cytosol] + 2 hydrogenphosphate [extracellular space]
   Genes: SKAG_RS10710

113. mannose transport via ABC transporter
   ATP [cytosol] + Water [cytosol] + D-Mannose [extracellular space] → ADP [cytosol] + proton [cytosol] + D-Mannose [cytosol] + hydrogenphosphate [cytosol]

114. D-mannose transport via PEP:Pyr PTS
   D-Mannose [extracellular space] + Phosphoenolpyruvate [cytosol] → D-Mannose 6-phosphate [cytosol] + Pyruvate [cytosol]
   Genes: SKAG_RS13600 and unknown gene and SKAG_RS13600 and SKAG_RS05415 and SKAG_RS13600

115. L-methionyl-L-alanine transport via ABC system
   ATP [cytosol] + Water [cytosol] + L-methionyl-L-alanine [extracellular space] → ADP [cytosol] + proton [cytosol] + L-methionyl-L-alanine [cytosol] + hydrogenphosphate [cytosol]
   Genes: (SKAG_RS04945 or SKAG_RS0103565) or (SKAG_RS04955 or SKAG_RS04925) or (SKAG_RS0103560 or SKAG_RS04940) or SKAG_RS10045 or (SKAG_RS04935 or SKAG_RS10785 or SKAG_RS04930)

116. D-methionine transport via ABC system
   ATP [cytosol] + Water [cytosol] + D-Methionine [extracellular space] → ADP [cytosol] + proton [cytosol] + D-Methionine [cytosol] + hydrogenphosphate [cytosol]
   Genes: unknown gene and (SKAG_RS17145 or SKAG_RS15580) and (SKAG_RS17140 or SKAG_RS15575)

117. L-methionine S-oxide transport via ABC system
   ATP [cytosol] + Water [cytosol] + L-Methionine Sulfoxide [extracellular space] → ADP [cytosol] + proton [cytosol] + L-Methionine Sulfoxide [cytosol] + hydrogenphosphate [cytosol]
   Genes: (SKAG_RS15575 or SKAG_RS17140) and (SKAG_RS17145 or SKAG_RS15580) and unknown gene

118. L-methionine R-oxide transport via ABC system
   ATP [cytosol] + Water [cytosol] + L-methionine-R-sulfoxide [extracellular space] → ADP [cytosol] + proton [cytosol] + L-methionine-R-sulfoxide [cytosol] + hydrogenphosphate [cytosol]
   Genes: unknown gene and (SKAG_RS17140 or SKAG_RS15575) and (SKAG_RS17145 or SKAG_RS15580)

119. L-methionine transport via ABC system
   ATP [cytosol] + Water [cytosol] + L-methionine [extracellular space] → ADP [cytosol] + proton [cytosol] + L-methionine [cytosol] + hydrogenphosphate [cytosol]
   Genes: 553590.4.1855_28.peg or 553590.4.1856_27.peg or 553590.4.1857_26.peg or 553590.4.2222_23.peg or 553590.4.2224_25.peg or 553590.4.2532_23.peg or 553590.4.2534_25.peg or 553590.4.76_23.peg

120. L-methionine reversible transport via proton symport
   proton [extracellular space] + L-methionine [extracellular space] ⇌ proton [cytosol] + L-methionine [cytosol]
   Genes: 553590.4.928.peg

121. Menaquinone Secretion/ Uptake (Menaquinone 8)
   Menaquinone 8 [cytosol] ⇌ Menaquinone 8 [extracellular space]

122. mannitol transport via PEP:Pyr PTS
   D-Mannitol [extracellular space] + Phosphoenolpyruvate [cytosol] → D-Mannitol 1-phosphate [cytosol] + Pyruvate [cytosol]
   Genes: SKAG_RS15390 and SKAG_RS15400 and SKAG_RS15390 and unknown gene and SKAG_RS05415

123. manganese transport via ABC system, EC 3.6.3.35
   ATP [cytosol] + Water [cytosol] + Mn2+ [extracellular space] → ADP [cytosol] + proton [cytosol] + Mn2+ [cytosol] + hydrogenphosphate [cytosol]
   Genes: SKAG_RS11445 and SKAG_RS11440 and SKAG_RS11435 and unknown gene

124. manganese transport in via proton symport
   proton [extracellular space] + Mn2+ [extracellular space] → proton [cytosol] + Mn2+ [cytosol]
   Genes: SKAG_RS05525

125. Menaquinone 7 secretion
   Menaquinone 7 [cytosol] → Menaquinone 7 [extracellular space]

126. Nicotinic acid transport by proton symport reversible
   proton [cytosol] + Nicotinate [cytosol] ⇌ proton [extracellular space] + Nicotinate [extracellular space]

127. sodium transport out via proton antiport
   proton [extracellular space] + Sodium [cytosol] → proton [cytosol] + Sodium [extracellular space]
   Genes: (SKAG_RS11430 or SKAG_RS09905 or SKAG_RS05025) or ((SKAG_RS05025 or SKAG_RS11430 or SKAG_RS09905) and SKAG_RS09170)

128. Nicotinamide transport by proton symport reversible
   proton [cytosol] + Nicotinamide [cytosol] ⇌ proton [extracellular space] + Nicotinamide [extracellular space]

129. Transport of Ammonium ion, EC 3.2.1.18
   Ammonium [extracellular space] ⇌ Ammonium [cytosol]

130. nickel transport via ABC system, EC 3.6.3.24
   ATP [cytosol] + Water [cytosol] + nickel [extracellular space] → ADP [cytosol] + proton [cytosol] + nickel [cytosol] + hydrogenphosphate [cytosol]
   Genes: SKAG_RS13865

131. nitrate transport in via proton symport
   proton [extracellular space] + Nitrate [extracellular space] → proton [cytosol] + Nitrate [cytosol]
   Genes: SKAG_RS09625

132. nitrate transport in via nitrite antiport
   Nitrite [cytosol] + Nitrate [extracellular space] → Nitrite [extracellular space] + Nitrate [cytosol]
   Genes: 553590.4.993_9.peg

133. O2 transport in via diffusion
   O2 [extracellular space] → O2 [cytosol]

134. Octadecanoate transport via proton symport
   proton [extracellular space] + octadecanoate (n-C18:0) [extracellular space] → proton [cytosol] + octadecanoate (n-C18:0) [cytosol]

135. Lead (Pb+2) ABC transporter
   ATP [cytosol] + Water [cytosol] + Lead [cytosol] → ADP [cytosol] + proton [cytosol] + Lead [extracellular space] + hydrogenphosphate [cytosol]
   Genes: SKAG_RS19660 or SKAG_RS16875 or SKAG_RS13170

136. pimelate transport via diffusion, reversible
   Pimelate [extracellular space] ⇌ Pimelate [cytosol]

137. phosphate transport via ABC system, EC 3.6.3.27
   ATP [cytosol] + Water [cytosol] + hydrogenphosphate [extracellular space] → ADP [cytosol] + proton [cytosol] + 2 hydrogenphosphate [cytosol]
   Genes: SKAG_RS06985 and SKAG_RS06990 and SKAG_RS06995 and SKAG_RS06980

138. PIt6b irreversible
   proton [extracellular space] + hydrogenphosphate [extracellular space] → proton [cytosol] + hydrogenphosphate [cytosol]
   Genes: SKAG_RS11600

139. PIt7ir
   3 Sodium [extracellular space] + hydrogenphosphate [extracellular space] → 3 Sodium [cytosol] + hydrogenphosphate [cytosol]
   Genes: SKAG_RS18215

140. Pantothenate sodium symporter
   Sodium [extracellular space] + (R)-Pantothenate [extracellular space] → Sodium [cytosol] + (R)-Pantothenate [cytosol]
   Genes: 553590.4.1517_1.peg

141. Diphosphate export via proton symport
   proton [cytosol] + Diphosphate [cytosol] → proton [extracellular space] + Diphosphate [extracellular space]
   Genes: SKAG_RS11600

142. Transport of Proline via Pat4
   L-proline [extracellular space] ⇌ L-proline [cytosol]
   Genes: SKAG_RS11035

143. L proline transport in via proton symport
   proton [extracellular space] + L-proline [extracellular space] → proton [cytosol] + L-proline [cytosol]
   Genes: SKAG_RS11035

144. Na+/Proline-L Symporter
   Sodium [extracellular space] + L-proline [extracellular space] → Sodium [cytosol] + L-proline [cytosol]
   Genes: SKAG_RS12165

145. Putrescine-ABC transport, EC 3.6.3.31
   ATP [cytosol] + Water [cytosol] + Putrescine [extracellular space] → ADP [cytosol] + proton [cytosol] + hydrogenphosphate [cytosol] + Putrescine [cytosol]
   Genes: SKAG_RS05500 and unknown gene and SKAG_RS05495 and SKAG_RS05510 and SKAG_RS05505 and unknown genes

146. riboflavin transport in via proton symport reversible
   proton [extracellular space] + Riboflavin [extracellular space] ⇌ proton [cytosol] + Riboflavin [cytosol]
   Genes: SKAG_RS07250

147. salicin transport via PEP:Pyr PTS
   Phosphoenolpyruvate [cytosol] + Salicin [extracellular space] → Pyruvate [cytosol] + Salicin 6-phosphate [cytosol]
   Genes: SKAG_RS05415 and unknown genes

148. D sorbitol transport via PEPPyr PTS
   Phosphoenolpyruvate [cytosol] + D-glucitol [extracellular space] → Pyruvate [cytosol] + D-Sorbitol 6-phosphate [cytosol]
   Genes: unknown genes and SKAG_RS05415 and unknown genes

149. L-serine reversible transport via proton symport
   proton [extracellular space] + L-serine [extracellular space] ⇌ proton [cytosol] + L-serine [cytosol]
   Genes: SKAG_RS09900 or SKAG_RS08575

150. Siroheme transport via ABC system
   ATP [cytosol] + Water [cytosol] + Siroheme [extracellular space] → ADP [cytosol] + proton [cytosol] + hydrogenphosphate [cytosol] + Siroheme [cytosol]

151. sulfate transport in via proton symport
   proton [extracellular space] + sulfate [extracellular space] ⇌ proton [cytosol] + sulfate [cytosol]

152. spermidine transport via ABC system, EC 3.6.3.31
   ATP [cytosol] + Water [cytosol] + Spermidine [extracellular space] → ADP [cytosol] + proton [cytosol] + hydrogenphosphate [cytosol] + Spermidine [cytosol]
   Genes: SKAG_RS05505 and SKAG_RS05510 and SKAG_RS05495 and unknown gene and SKAG_RS05500 and unknown genes

153. succinate transport via proton symport
   proton [extracellular space] + Succinate [extracellular space] ⇌ proton [cytosol] + Succinate [cytosol]

154. sucrose transport via PEP:Pyr PTS, EC 2.7.1.69
   Phosphoenolpyruvate [cytosol] + Sucrose [extracellular space] → Pyruvate [cytosol] + Sucrose 6-phosphate [cytosol]
   Genes: SKAG_RS09580 and SKAG_RS09580 and unknown gene and SKAG_RS05415

155. Thymidine Transport in via Proton Symport Reversible
   proton [extracellular space] + Thymidine [extracellular space] ⇌ proton [cytosol] + Thymidine [cytosol]
   Genes: SKAG_RS16235

156. Thymidine Transport in via Sodium Symport
   Sodium [extracellular space] + Thymidine [extracellular space] → Sodium [cytosol] + Thymidine [cytosol]
   Genes: SKAG_RS14610

157. thiamine transport via ABC system
   ATP [cytosol] + Water [cytosol] + Thiamin [extracellular space] → ADP [cytosol] + proton [cytosol] + hydrogenphosphate [cytosol] + Thiamin [cytosol]

158. Thiamine Transport in via Proton Antiport
   proton [cytosol] + Thiamin [extracellular space] ⇌ proton [extracellular space] + Thiamin [cytosol]

159. Trimethylamine N-oxide transport via proton symport, reversible
   proton [extracellular space] + Trimethylamine N-oxide [extracellular space] ⇌ proton [cytosol] + Trimethylamine N-oxide [cytosol]

160. Trimethylamine transport via proton symport, reversible
   proton [extracellular space] + trimethylamine [extracellular space] ⇌ proton [cytosol] + trimethylamine [cytosol]

161. trehalose transport via PEP:Pyr PTS, EC 2.7.1.69
   Phosphoenolpyruvate [cytosol] + Trehalose [extracellular space] → Pyruvate [cytosol] + alpha,alpha-Trehalose 6-phosphate [cytosol]
   Genes: SKAG_RS17950 and unknown gene and SKAG_RS05415 and SKAG_RS17950

162. uracil transport in via proton symport
   proton [extracellular space] + uracil [extracellular space] → proton [cytosol] + uracil [cytosol]
   Genes: SKAG_RS06005

163. Urea Transport via Facilitate Diffusion
   Urea [extracellular space] ⇌ Urea [cytosol]
   Genes: SKAG_RS09100

164. Uridine Transport in via Proton Symport Reversible
   proton [extracellular space] + Uridine [extracellular space] ⇌ proton [cytosol] + Uridine [cytosol]
   Genes: SKAG_RS16235

165. Uridine Transport in via Sodium Symport
   Sodium [extracellular space] + Uridine [extracellular space] → Sodium [cytosol] + Uridine [cytosol]
   Genes: SKAG_RS14610

166. L-valine reversible transport via proton symport
   proton [extracellular space] + L-valine [extracellular space] ⇌ proton [cytosol] + L-valine [cytosol]
   Genes: SKAG_RS18485 or SKAG_RS10565 or SKAG_RS14570

167. L-Valine Transport in via Sodium Symport
   Sodium [extracellular space] + L-valine [extracellular space] → Sodium [cytosol] + L-valine [cytosol]
   Genes: 553590.4.1190_27.peg or 553590.4.2012_27.peg

168. xanthine transport in via proton symport
   proton [extracellular space] + Xanthine [extracellular space] → proton [cytosol] + Xanthine [cytosol]
   Genes: 553590.4.2098.peg

169. zinc transport via ABC system, EC 3.6.3.5
   ATP [cytosol] + Water [cytosol] + Zinc [extracellular space] → ADP [cytosol] + proton [cytosol] + hydrogenphosphate [cytosol] + Zinc [cytosol]
   Genes: SKAG_RS07935 and unknown gene and SKAG_RS07930

170. Major Facilitator (Mfs) Tcdb:2.A.18.6.3
   L-glutamate [extracellular space] + Sodium [extracellular space] → L-glutamate [cytosol] + Sodium [cytosol]
   Genes: SKAG_RS09400

171. Free Diffusion
   formaldehyde [extracellular space] ⇌ formaldehyde [cytosol]

172. Major Facilitator(MFS) TCDB:2.A.1.14.6
   Chloride [extracellular space] ⇌ Chloride [cytosol]

173. 7-Aminoclonazepam transport, reversible, hypothetical reaction
   7-Aminoclonazepam [extracellular space] ⇌ 7-Aminoclonazepam [cytosol]

174. 7-Amino Nitrozepam transport, reversible, hypothetical reaction
   7-Amino Nitrozepam [extracellular space] ⇌ 7-Amino Nitrozepam [cytosol]

175. Chloramphenicol transport, reversible, hypothetical reaction
   Chloramphenicol [extracellular space] ⇌ Chloramphenicol [cytosol]

176. Clonazepam transport, reversible, hypothetical reaction
   Clonazepam [extracellular space] ⇌ Clonazepam [cytosol]

177. Nitrosochloramphenicol transport, reversible, hypothetical reaction
   Nitrosochloramphenicol [extracellular space] ⇌ Nitrosochloramphenicol [cytosol]

178. Nitrazepam transport, reversible, hypothetical reaction
   Nitrazepam, Benzalin, Neozepam [extracellular space] ⇌ Nitrazepam, Benzalin, Neozepam [cytosol]

179. Adenosylcobalamin transport via ABC system
   Adenosylcobalamin [extracellular space] + ATP [cytosol] + Water [cytosol] → Adenosylcobalamin [cytosol] + ADP [cytosol] + proton [cytosol] + hydrogenphosphate [cytosol]
   Genes: 553590.4.1333_55.peg or 553590.4.2685_55.peg

180. Release of B12 by SIMPle Diffusion
   Adenosylcobalamin [cytosol] → Adenosylcobalamin [extracellular space]

181. Cob(1)alamin transport via ABC system, EC 3.6.3.33
   ATP [cytosol] + Cob(I)alamin [extracellular space] + Water [cytosol] → ADP [cytosol] + Cob(I)alamin [cytosol] + proton [cytosol] + hydrogenphosphate [cytosol]

182. Cobalamin secretion
   Cob(I)alamin [cytosol] → Cob(I)alamin [extracellular space]

183. Copper transport via ABC system, EC 3.6.3.4
   ATP [cytosol] + Cu2+ [extracellular space] + Water [cytosol] → ADP [cytosol] + Cu2+ [cytosol] + proton [cytosol] + hydrogenphosphate [cytosol]
   Genes: SKAG_RS16875 or SKAG_RS13170 or SKAG_RS19660

184. Copper export via ATPase, EC 3.6.3, 3.6.3.4
   ATP [cytosol] + Cu2+ [cytosol] + Water [cytosol] → ADP [cytosol] + Cu2+ [extracellular space] + proton [cytosol] + hydrogenphosphate [cytosol]
   Genes: SKAG_RS16875 or SKAG_RS13170 or SKAG_RS19660

185. H+/K+ Gastric/Non-Gastric P-ATPase And ABC ATPase, EC 3.6.3.10, 3.6.3.12
   ATP [cytosol] + Water [cytosol] + potassium [extracellular space] → ADP [cytosol] + proton [extracellular space] + potassium [cytosol] + hydrogenphosphate [cytosol]
   Genes: SKAG_RS17530 or SKAG_RS17535 or SKAG_RS17525

186. potassium transport via uniport reversible (facilitated diffusion)
   potassium [extracellular space] ⇌ potassium [cytosol]

187. potassium proton antiporter irreversible
   proton [extracellular space] + potassium [cytosol] → proton [cytosol] + potassium [extracellular space]
   Genes: SKAG_RS05435

188. ammonium transport out via K+ antiport
   potassium [cytosol] + Ammonium [extracellular space] → potassium [extracellular space] + Ammonium [cytosol]
   Genes: SKAG_RS12775

189. magnesium transport via ABC system, EC 3.6.3.2
   ATP [cytosol] + Water [cytosol] + magnesium [extracellular space] → ADP [cytosol] + proton [cytosol] + magnesium [cytosol] + hydrogenphosphate [cytosol]

190. magnesium transport in/out via permease (no H+)
   magnesium [cytosol] ⇌ magnesium [extracellular space]
   Genes: SKAG_RS09575 or SKAG_RS09410

191. D-ribose transport out via ABC system
   ATP [cytosol] + Water [cytosol] + D-ribose [cytosol] → ADP [cytosol] + proton [cytosol] + hydrogenphosphate [cytosol] + D-ribose [extracellular space]
   Genes: unknown genes and SKAG_RS10955

192. D-ribose transport via ABC system, EC 3.6.3.17
   ATP [cytosol] + Water [cytosol] + D-ribose [extracellular space] → ADP [cytosol] + proton [cytosol] + hydrogenphosphate [cytosol] + D-ribose [cytosol]
   Genes: (SKAG_RS10955 and unknown genes or SKAG_RS10960